Pathway: Naphthalene degradation - Bacillus amyloliquefaciens DSM 7
KEGG pathway bao00626
Organism: Bacillus amyloliquefaciens DSM 7 (Prokaryotes > Bacteria > Bacilli > Bacillus)
The steps and any description are KEGG's general ones. This genome's genes are matched to them by orthology.
Class: Metabolism > Xenobiotics biodegradation and metabolism

Reactions
* 1-Hydroxymethylnaphthalene => 1-Naphthaldehyde. 1-Hydroxymethylnaphthalene + NAD+ <=> 1-Naphthaldehyde + NADH + H+ (R06917, EC 1.1.1.1). Catalysed by S-(hydroxymethyl)glutathione dehydrogenase / alcohol dehydrogenase: RBAM_003560 (BAMF_0303), adhB (BAMF_0490); alcohol dehydrogenase, propanol-preferring: RBAM017440 (BAMF_1848).
* (2-Naphthyl)methanol => 2-Naphthaldehyde. (2-Naphthyl)methanol + NAD+ <=> 2-Naphthaldehyde + NADH + H+ (R06927, EC 1.1.1.1). Catalysed by S-(hydroxymethyl)glutathione dehydrogenase / alcohol dehydrogenase: RBAM_003560, adhB; alcohol dehydrogenase, propanol-preferring: RBAM017440.
